One subsystem of panmodel (Chrats-Melkonian/mi_cheese), a genome-scale metabolic model of an organism or community that the file does not name: 4 reactions and 5 genes.
The model file names no subsystems; reactions are grouped by the subsystem or pathway that their identifiers have in BiGG, VMH, KEGG or MetaCyc, so a group may be only a fragment of its pathway.

reaction | equation | compartment | EC | gene rule | PMID
Glutamine synthetase | ATP C10H12N5O13P3 + L-Glutamate + Ammonium → ADP C10H12N5O10P2 + L-Glutamine + H+ + Phosphate | cytosol | 6.3.1.2 | OG1313 | -
Glutamate synthase (NADPH) | 2-Oxoglutarate + L-Glutamine + H+ + NADPH → 2 L-Glutamate + NADP+ | cytosol | 1.4.1.13 | OG640 and OG641 | -
Glutamate Decarboxylase | L-Glutamate + H+ → 4-Aminobutanoate + CO2 | cytosol | 4.1.1.15 | OG973 | -
Glutamyl-tRNA(Gln) amidotransferase | ATP C10H12N5O13P3 + L-Glutamine + L-Glutamyl-tRNA(Gln) + H2O → ADP C10H12N5O10P2 + L-Glutaminyl-tRNA(Gln) + L-Glutamate + H+ + Phosphate | cytosol | 6.3.5.7 | OG1678 | -

Genes: OG1313, OG973, OG640, OG641, OG1678

Subsystem: Glutamate metabolism